Pathway: Metabolic pathways - Acidovorax sacchari (part 2 of 5)
KEGG pathway asah01100
Organism: Acidovorax sacchari (Prokaryotes > Bacteria > Betaproteobacteria > Acidovorax)
The steps and any description are KEGG's general ones. This genome's genes are matched to them by orthology.
Only part of this genome's gene assignments is listed here.

## Shikimate pathway, phosphoenolpyruvate + erythrose-4P => chorismate (module M00022, complete in this genome)
2. 2-Dehydro-3-deoxy-D-arabino-heptonate 7-phosphate <=> 3-Dehydroquinate. 2-Dehydro-3-deoxy-D-arabino-heptonate 7-phosphate <=> 3-Dehydroquinate + Orthophosphate (R03083, EC 4.2.3.4). Catalysed by 3-dehydroquinate synthase: aroB (AVXHC19_10190).
3. 3-Dehydroquinate <=> 3-Dehydroshikimate. 3-Dehydroquinate <=> 3-Dehydroshikimate + H2O (R03084, EC 4.2.1.10). Catalysed by 3-dehydroquinate dehydratase II: aroQ_1 (AVXHC19_17290), aroQ_2 (AVXHC19_29840).
4. 3-Dehydroshikimate <=> Shikimate. Shikimate + NADP+ <=> 3-Dehydroshikimate + NADPH + H+ (R02413, EC 1.1.1.25). Catalysed by shikimate dehydrogenase: aroE (AVXHC19_08130).
5. Shikimate <=> Shikimate 3-phosphate. Reaction R02412.
6. Shikimate 3-phosphate <=> 5-O-(1-Carboxyvinyl)-3-phosphoshikimate. Reaction R03460.
7. 5-O-(1-Carboxyvinyl)-3-phosphoshikimate <=> Chorismate. 5-O-(1-Carboxyvinyl)-3-phosphoshikimate <=> Chorismate + Orthophosphate (R01714, EC 4.2.3.5). Catalysed by chorismate synthase: aroC (AVXHC19_24270).

## Riboflavin biosynthesis, plants and bacteria, GTP => riboflavin/FMN/FAD (module M00125, complete in this genome)
1. GTP <=> 2,5-Diamino-6-(5-phospho-D-ribosylamino)pyrimidin-4(3H)-one. GTP + 4 H2O <=> Formate + 2,5-Diamino-6-(5-phospho-D-ribosylamino)pyrimidin-4(3H)-one + 2 Orthophosphate (R00425, EC 3.5.4.25). Catalysed by 3,4-dihydroxy 2-butanone 4-phosphate synthase / GTP cyclohydrolase II: ribBA (AVXHC19_30690).
2. 2,5-Diamino-6-(5-phospho-D-ribosylamino)pyrimidin-4(3H)-one <=> 5-Amino-6-(5'-phosphoribosylamino)uracil. 2,5-Diamino-6-(5-phospho-D-ribosylamino)pyrimidin-4(3H)-one + H2O <=> 5-Amino-6-(5'-phosphoribosylamino)uracil + Ammonia (R03459, EC 3.5.4.26). Catalysed by diaminohydroxyphosphoribosylaminopyrimidine deaminase / 5-amino-6-(5-phosphoribosylamino)uracil reductase: ribD (AVXHC19_36290).
3. 5-Amino-6-(5'-phosphoribosylamino)uracil <=> 5-Amino-6-(5'-phospho-D-ribitylamino)uracil. 5-Amino-6-(5'-phospho-D-ribitylamino)uracil + NADP+ <=> 5-Amino-6-(5'-phosphoribosylamino)uracil + NADPH + H+ (R03458, EC 1.1.1.193). Catalysed by diaminohydroxyphosphoribosylaminopyrimidine deaminase / 5-amino-6-(5-phosphoribosylamino)uracil reductase: ribD.
4. 5-Amino-6-(5'-phospho-D-ribitylamino)uracil <=> 5-Amino-6-(1-D-ribitylamino)uracil. Reaction R07280.
5. New starting compound: D-Ribulose 5-phosphate <=> L-3,4-Dihydroxybutan-2-one 4-phosphate. D-Ribulose 5-phosphate <=> L-3,4-Dihydroxybutan-2-one 4-phosphate + Formate (R07281, EC 4.1.99.12). Catalysed by 3,4-dihydroxy 2-butanone 4-phosphate synthase: ribB (AVXHC19_23960); 3,4-dihydroxy 2-butanone 4-phosphate synthase / GTP cyclohydrolase II: ribBA.
6. 5-Amino-6-(1-D-ribitylamino)uracil + L-3,4-Dihydroxybutan-2-one 4-phosphate <=> 6,7-Dimethyl-8-(D-ribityl)lumazine. 5-Amino-6-(1-D-ribitylamino)uracil + L-3,4-Dihydroxybutan-2-one 4-phosphate <=> 6,7-Dimethyl-8-(D-ribityl)lumazine + 2 H2O + Orthophosphate (R04457, EC 2.5.1.78). Catalysed by 6,7-dimethyl-8-ribityllumazine synthase: ribH (AVXHC19_30700).
7. 6,7-Dimethyl-8-(D-ribityl)lumazine <=> Riboflavin. Reaction R00066.
8. Riboflavin <=> FMN. Reaction R00549.
9. FMN <=> FAD. Reaction R00161.

## Glycolysis, core module involving three-carbon compounds (module M00002, complete in this genome)
1. Glycerone phosphate <=> D-Glyceraldehyde 3-phosphate. D-Glyceraldehyde 3-phosphate <=> Glycerone phosphate (R01015, EC 5.3.1.1). Catalysed by triosephosphate isomerase (TIM): tpiA (AVXHC19_13080).
2. D-Glyceraldehyde 3-phosphate <=> 3-Phospho-D-glyceroyl phosphate. D-Glyceraldehyde 3-phosphate + Orthophosphate + NAD+ <=> 3-Phospho-D-glyceroyl phosphate + NADH + H+ (R01061, EC 1.2.1.12). Catalysed by glyceraldehyde 3-phosphate dehydrogenase (phosphorylating): gap (AVXHC19_46700).
3. 3-Phospho-D-glyceroyl phosphate <=> 3-Phospho-D-glycerate. Reaction R01512.
4. 3-Phospho-D-glycerate <=> 2-Phospho-D-glycerate. 2-Phospho-D-glycerate <=> 3-Phospho-D-glycerate (R01518, EC 5.4.2.11). Catalysed by 2,3-bisphosphoglycerate-dependent phosphoglycerate mutase: gpmA (AVXHC19_39100).
5. 2-Phospho-D-glycerate <=> Phosphoenolpyruvate. 2-Phospho-D-glycerate <=> Phosphoenolpyruvate + H2O (R00658, EC 4.2.1.11). Catalysed by enolase 1/2/3: eno (AVXHC19_13680).
6. Phosphoenolpyruvate <=> Pyruvate. ATP + Pyruvate <=> ADP + Phosphoenolpyruvate (R00200, EC 2.7.1.40). Catalysed by pyruvate kinase: pyk (AVXHC19_46630).

## Biotin biosynthesis, pimeloyl-ACP/CoA => biotin (module M00123, complete in this genome)
1. Pimeloyl-[acyl-carrier protein] <=> 8-Amino-7-oxononanoate. Pimeloyl-[acyl-carrier protein] + L-Alanine <=> 8-Amino-7-oxononanoate + Acyl-carrier protein + CO2 (R10124, EC 2.3.1.47). Catalysed by 8-amino-7-oxononanoate synthase: bioF (AVXHC19_38950).
2. New starting compound: Pimeloyl-CoA <=> 8-Amino-7-oxononanoate. Pimeloyl-CoA + L-Alanine <=> 8-Amino-7-oxononanoate + CoA + CO2 (R03210, EC 2.3.1.47). Catalysed by 8-amino-7-oxononanoate synthase: bioF.
3. 8-Amino-7-oxononanoate <=> 7,8-Diaminononanoate. S-Adenosyl-L-methionine + 8-Amino-7-oxononanoate <=> S-Adenosyl-4-methylthio-2-oxobutanoate + 7,8-Diaminononanoate (R03231, EC 2.6.1.62). Catalysed by adenosylmethionine---8-amino-7-oxononanoate aminotransferase: bioA (AVXHC19_38930).
4. 7,8-Diaminononanoate <=> Dethiobiotin. ATP + 7,8-Diaminononanoate + CO2 <=> ADP + Orthophosphate + Dethiobiotin (R03182, EC 6.3.3.3). Catalysed by dethiobiotin synthetase: bioD (AVXHC19_38940).
5. Dethiobiotin <=> Biotin. Dethiobiotin + Sulfur donor + 2 S-Adenosyl-L-methionine + 2 e- + 2 H+ <=> Biotin + 2 L-Methionine + 2 5'-Deoxyadenosine (R01078, EC 2.8.1.6). Catalysed by biotin synthase: bioB (AVXHC19_28440).

## Trehalose biosynthesis, D-glucose-1P => trehalose (module M00565, complete in this genome)
1. D-Glucose 1-phosphate <=> ADP-glucose. ATP + D-Glucose 1-phosphate <=> Diphosphate + ADP-glucose (R00948, EC 2.7.7.27). Catalysed by glucose-1-phosphate adenylyltransferase: glgC (AVXHC19_24410).
2. ADP-glucose <=> Amylose. ADP-glucose + Amylose <=> ADP + Amylose (R02421, EC 2.4.1.21). Catalysed by starch synthase: glgA (AVXHC19_24370).
3. Amylose <=> Starch (R02110, EC 2.4.1.18). Catalysed by 1,4-alpha-glucan branching enzyme: glgB (AVXHC19_32720).
4. Starch <=> Maltodextrin. Starch + n H2O <=> (n+1) Maltodextrin (R11261, EC 3.2.1.68). Catalysed by isoamylase: glgX (AVXHC19_24400).
5. Maltodextrin <=> 1-alpha-D-[(1->4)-alpha-D-Glucosyl](n-1)-alpha-D-glucopyranoside. Reaction R01824.
6. 1-alpha-D-[(1->4)-alpha-D-Glucosyl](n-1)-alpha-D-glucopyranoside <=> alpha,alpha-Trehalose. 1-alpha-D-[(1->4)-alpha-D-Glucosyl](n-1)-alpha-D-glucopyranoside + H2O <=> alpha,alpha-Trehalose + Maltodextrin (R11256, EC 3.2.1.141). Catalysed by maltooligosyltrehalose trehalohydrolase: treZ (AVXHC19_24390).

## Pyrimidine deoxyribonucleotide biosynthesis, UDP => dTTP (module M00938, complete in this genome)
1. UDP <=> dUDP. Reaction R02018.
2. dUDP <=> dUTP. ATP + dUDP <=> ADP + dUTP (R02331, EC 2.7.4.6). Catalysed by nucleoside-diphosphate kinase: ndk (AVXHC19_15290).
3. dUTP <=> dUMP. dUTP + H2O <=> dUMP + Diphosphate (R02100, EC 3.6.1.23). Catalysed by dUTP diphosphatase: dut (AVXHC19_13730).
4. dUMP <=> dTMP. dUMP + 5,10-Methylenetetrahydrofolate <=> Dihydrofolate + dTMP (R02101, EC 2.1.1.45). Catalysed by thymidylate synthase: AVXHC19_15600.
5. dTMP <=> dTDP. ATP + dTMP <=> ADP + dTDP (R02094, EC 2.7.4.9). Catalysed by dTMP kinase: tmk (AVXHC19_19210).
6. dTDP <=> dTTP. ATP + dTDP <=> ADP + dTTP (R02093, EC 2.7.4.6). Catalysed by nucleoside-diphosphate kinase: ndk.

## Tryptophan biosynthesis, chorismate => tryptophan (module M00023, complete in this genome)
1. Chorismate <=> Anthranilate. Chorismate + Ammonia <=> Anthranilate + Pyruvate + H2O (R00985, EC 4.1.3.27). Catalysed by anthranilate synthase component I: trpE (AVXHC19_05350). Alternatively: Chorismate + L-Glutamine <=> Anthranilate + Pyruvate + L-Glutamate (R00986, EC 4.1.3.27). Catalysed by anthranilate synthase component I: trpE.
2. Anthranilate <=> N-(5-Phospho-D-ribosyl)anthranilate. Reaction R01073.
3. N-(5-Phospho-D-ribosyl)anthranilate <=> 1-(2-Carboxyphenylamino)-1-deoxy-D-ribulose 5-phosphate. Reaction R03509.
4. 1-(2-Carboxyphenylamino)-1-deoxy-D-ribulose 5-phosphate <=> Indoleglycerol phosphate. 1-(2-Carboxyphenylamino)-1-deoxy-D-ribulose 5-phosphate <=> Indoleglycerol phosphate + CO2 + H2O (R03508, EC 4.1.1.48). Catalysed by indole-3-glycerol phosphate synthase: trpC (AVXHC19_05820).
5. Indoleglycerol phosphate <=> L-Tryptophan. L-Serine + Indoleglycerol phosphate <=> L-Tryptophan + D-Glyceraldehyde 3-phosphate + H2O (R02722, EC 4.2.1.20). Catalysed by tryptophan synthase alpha chain: trpA (AVXHC19_12590).

## Ornithine biosynthesis, glutamate => ornithine (module M00028, complete in this genome)
1. L-Glutamate <=> N-Acetyl-L-glutamate. Acetyl-CoA + L-Glutamate <=> CoA + N-Acetyl-L-glutamate (R00259, EC 2.3.1.1). Catalysed by amino-acid N-acetyltransferase: argA (AVXHC19_27720).
2. N-Acetyl-L-glutamate <=> N-Acetyl-L-glutamate 5-phosphate. ATP + N-Acetyl-L-glutamate <=> ADP + N-Acetyl-L-glutamate 5-phosphate (R02649, EC 2.7.2.8). Catalysed by acetylglutamate kinase: argB (AVXHC19_41580).
3. N-Acetyl-L-glutamate 5-phosphate <=> N-Acetyl-L-glutamate 5-semialdehyde. N-Acetyl-L-glutamate 5-semialdehyde + Orthophosphate + NADP+ <=> N-Acetyl-L-glutamate 5-phosphate + NADPH + H+ (R03443, EC 1.2.1.38). Catalysed by N-acetyl-gamma-glutamyl-phosphate reductase: argC_1 (AVXHC19_02720), argC_2 (AVXHC19_47720).
4. N-Acetyl-L-glutamate 5-semialdehyde <=> N-Acetylornithine. Reaction R02283.
5. N-Acetylornithine <=> L-Ornithine. N-Acetylornithine + H2O <=> Acetate + L-Ornithine (R00669, EC 3.5.1.16). Catalysed by acetylornithine deacetylase: argE (AVXHC19_07240).

## Pentose phosphate pathway, non-oxidative phase, fructose-6P => ribose-5P (module M00007, complete in this genome)
1. D-Fructose 6-phosphate + D-Glyceraldehyde 3-phosphate <=> D-Erythrose 4-phosphate + D-Xylulose 5-phosphate (R01067, EC 2.2.1.1). Catalysed by transketolase: tkt (AVXHC19_46690).
2. D-Erythrose 4-phosphate + D-Fructose 6-phosphate <=> Sedoheptulose 7-phosphate + D-Glyceraldehyde 3-phosphate. Reaction R08575.
3. Sedoheptulose 7-phosphate + D-Glyceraldehyde 3-phosphate <=> D-Ribose 5-phosphate + D-Xylulose 5-phosphate (R01641, EC 2.2.1.1). Catalysed by transketolase: tkt.
4. D-Xylulose 5-phosphate <=> D-Ribulose 5-phosphate. D-Ribulose 5-phosphate <=> D-Xylulose 5-phosphate (R01529, EC 5.1.3.1). Catalysed by ribulose-phosphate 3-epimerase: rpe (AVXHC19_05260).
5. D-Ribulose 5-phosphate <=> D-Ribose 5-phosphate. D-Ribose 5-phosphate <=> D-Ribulose 5-phosphate (R01056, EC 5.3.1.6). Catalysed by ribose 5-phosphate isomerase A: rpiA (AVXHC19_29100).

## Leucine biosynthesis, 2-oxoisovalerate => 2-oxoisocaproate (module M00432, complete in this genome)
1. 3-Methyl-2-oxobutanoic acid + Acetyl-CoA <=> alpha-Isopropylmalate. alpha-Isopropylmalate + CoA <=> Acetyl-CoA + 3-Methyl-2-oxobutanoic acid + H2O (R01213, EC 2.3.3.13). Catalysed by 2-isopropylmalate synthase: leuA (AVXHC19_00290).
2. alpha-Isopropylmalate => (2R,3S)-3-Isopropylmalate. alpha-Isopropylmalate <=> 2-Isopropylmaleate + H2O (R03968, EC 4.2.1.33). Catalysed by 3-isopropylmalate/(R)-2-methylmalate dehydratase large subunit: leuC (AVXHC19_12690); 3-isopropylmalate/(R)-2-methylmalate dehydratase small subunit: leuD (AVXHC19_12670). Then: (2R,3S)-3-Isopropylmalate <=> 2-Isopropylmaleate + H2O (R04001, EC 4.2.1.33). Catalysed by 3-isopropylmalate/(R)-2-methylmalate dehydratase large subunit: leuC; 3-isopropylmalate/(R)-2-methylmalate dehydratase small subunit: leuD.
3. (2R,3S)-3-Isopropylmalate <=> 4-Methyl-2-oxopentanoate. (2R,3S)-3-Isopropylmalate + NAD+ <=> (2S)-2-Isopropyl-3-oxosuccinate + NADH + H+ (R04426, EC 1.1.1.85). Catalysed by 3-isopropylmalate dehydrogenase: leuB (AVXHC19_12660). Then: 4-Methyl-2-oxopentanoate + CO2 <=> (2S)-2-Isopropyl-3-oxosuccinate (R01652). Non-enzymatic.

## dTDP-L-Rha biosynthesis, Glc-1P => dTDP-L-Rha (module M00793, complete in this genome)
1. D-Glucose 1-phosphate <=> dTDP-glucose. dTTP + D-Glucose 1-phosphate <=> Diphosphate + dTDP-glucose (R02328, EC 2.7.7.24). Catalysed by glucose-1-phosphate thymidylyltransferase: rfbA (AVXHC19_41820).
2. dTDP-glucose <=> dTDP-4-oxo-6-deoxy-D-glucose. dTDP-glucose <=> dTDP-4-oxo-6-deoxy-D-glucose + H2O (R06513, EC 4.2.1.46). Catalysed by dTDP-glucose 4,6-dehydratase: rfbB (AVXHC19_41840).
3. dTDP-4-oxo-6-deoxy-D-glucose <=> dTDP-4-dehydro-beta-L-rhamnose (R06514, EC 5.1.3.13). Catalysed by dTDP-4-dehydrorhamnose 3,5-epimerase: rfbC_1 (AVXHC19_41810), rfbC_2 (AVXHC19_44680).
4. dTDP-4-dehydro-beta-L-rhamnose <=> dTDP-L-rhamnose. dTDP-L-rhamnose + NADP+ <=> dTDP-4-dehydro-beta-L-rhamnose + NADPH + H+ (R02777, EC 1.1.1.133). Catalysed by dTDP-4-dehydrorhamnose reductase: rfbD_1 (AVXHC19_41830), rfbD_2 (AVXHC19_44660).

## Lipoic acid biosynthesis, plants and bacteria, octanoyl-ACP => dihydrolipoyl-E2/H (module M00881, complete in this genome)
1. Octanoyl-[acp] <=> [Lipoyl-carrier protein E2]-N6-octanoyl-L-lysine. Octanoyl-[acp] + Lipoyl-carrier protein E2 <=> [Lipoyl-carrier protein E2]-N6-octanoyl-L-lysine + Acyl-carrier protein (R12427, EC 2.3.1.181). Catalysed by lipoyl(octanoyl) transferase: lipB (AVXHC19_04590).
2. [Lipoyl-carrier protein E2]-N6-octanoyl-L-lysine <=> Enzyme N6-(dihydrolipoyl)lysine. [Lipoyl-carrier protein E2]-N6-octanoyl-L-lysine + [Fe-S] cluster scaffold protein carrying a [4Fe-4S]2+ cluster + 2 S-Adenosyl-L-methionine + 2 Reduced [2Fe-2S] ferredoxin + 8 H+ <=> Enzyme N6-(dihydrolipoyl)lysine + [Fe-S] cluster scaffold protein + 2 Hydrogen sulfide + 4 Fe2+ + 2 L-Methionine + 2 5'-Deoxyadenosine + 2 Oxidized [2Fe-2S] ferredoxin (R12423, EC 2.8.1.8). Catalysed by lipoyl synthase: lipA (AVXHC19_04580).
3. From the substrate of step 1: Octanoyl-[acp] <=> [Glycine cleavage system H]-N6-octanoyl-L-lysine. Octanoyl-[acp] + Glycine cleavage system H <=> [Glycine cleavage system H]-N6-octanoyl-L-lysine + Acyl-carrier protein (R12428, EC 2.3.1.181). Catalysed by lipoyl(octanoyl) transferase: lipB.
4. [Glycine cleavage system H]-N6-octanoyl-L-lysine <=> Dihydrolipoylprotein. [Glycine cleavage system H]-N6-octanoyl-L-lysine + [Fe-S] cluster scaffold protein carrying a [4Fe-4S]2+ cluster + 2 S-Adenosyl-L-methionine + 2 Reduced [2Fe-2S] ferredoxin + 8 H+ <=> Dihydrolipoylprotein + [Fe-S] cluster scaffold protein + 2 Hydrogen sulfide + 4 Fe2+ + 2 L-Methionine + 2 5'-Deoxyadenosine + 2 Oxidized [2Fe-2S] ferredoxin (R12424, EC 2.8.1.8). Catalysed by lipoyl synthase: lipA.

## Phenylalanine biosynthesis, chorismate => phenylpyruvate => phenylalanine (module M00024, complete in this genome)
1. Chorismate <=> Prephenate (R01715, EC 5.4.99.5). Catalysed by chorismate mutase / prephenate dehydratase: pheA (AVXHC19_20950).
2. Prephenate <=> Phenylpyruvate. Prephenate <=> Phenylpyruvate + H2O + CO2 (R01373, EC 4.2.1.51, 4.2.1.91). Catalysed by cyclohexadienyl dehydratase: pheC (AVXHC19_28950); chorismate mutase / prephenate dehydratase: pheA.
3. Phenylpyruvate <=> L-Phenylalanine. L-Phenylalanine + 2-Oxoglutarate <=> Phenylpyruvate + L-Glutamate (R00694, EC 2.6.1.1). Catalysed by aspartate aminotransferase: AVXHC19_29920.

## Adenine ribonucleotide biosynthesis, IMP => ADP,ATP (module M00049, complete in this genome)
1. IMP <=> N6-(1,2-Dicarboxyethyl)-AMP. Reaction R01135.
2. N6-(1,2-Dicarboxyethyl)-AMP <=> AMP. N6-(1,2-Dicarboxyethyl)-AMP <=> Fumarate + AMP (R01083, EC 4.3.2.2). Catalysed by adenylosuccinate lyase: purB_3.
3. AMP <=> ADP. ATP + AMP <=> 2 ADP (R00127, EC 2.7.4.3). Catalysed by adenylate kinase: adk (AVXHC19_27640).
4. ADP <=> ATP. ATP + NDP <=> ADP + Nucleoside triphosphate (R00331, EC 2.7.4.6). Catalysed by nucleoside-diphosphate kinase: ndk.

## Histidine degradation, histidine => N-formiminoglutamate => glutamate (module M00045, complete in this genome)
1. L-Histidine <=> Urocanate. L-Histidine <=> Urocanate + Ammonia (R01168, EC 4.3.1.3). Catalysed by histidine ammonia-lyase: hutH (AVXHC19_24560).
2. Urocanate <=> 4-Imidazolone-5-propanoate. Reaction R02914.
3. 4-Imidazolone-5-propanoate <=> N-Formimino-L-glutamate. 4-Imidazolone-5-propanoate + H2O <=> N-Formimino-L-glutamate (R02288, EC 3.5.2.7). Catalysed by imidazolonepropionase: hutI (AVXHC19_24640).
4. N-Formimino-L-glutamate <=> N-Formyl-L-glutamate. Reaction R02286.
5. N-Formyl-L-glutamate <=> L-Glutamate. N-Formyl-L-glutamate + H2O <=> Formate + L-Glutamate (R00525, EC 3.5.1.68). Catalysed by N-formylglutamate deformylase: hutG (AVXHC19_24660).

## Entner-Doudoroff pathway, glucose-6P => glyceraldehyde-3P + pyruvate (module M00008, complete in this genome)
1. beta-D-Glucose 6-phosphate <=> D-Glucono-1,5-lactone 6-phosphate. beta-D-Glucose 6-phosphate + NADP+ <=> D-Glucono-1,5-lactone 6-phosphate + NADPH + H+ (R02736, EC 1.1.1.363, 1.1.1.49). Catalysed by glucose-6-phosphate 1-dehydrogenase: zwf (AVXHC19_09430).
2. D-Glucono-1,5-lactone 6-phosphate <=> 6-Phospho-D-gluconate. D-Glucono-1,5-lactone 6-phosphate + H2O <=> 6-Phospho-D-gluconate (R02035, EC 3.1.1.31). Catalysed by 6-phosphogluconolactonase: AVXHC19_22770.
3. 6-Phospho-D-gluconate <=> 2-Dehydro-3-deoxy-6-phospho-D-gluconate. 6-Phospho-D-gluconate <=> 2-Dehydro-3-deoxy-6-phospho-D-gluconate + H2O (R02036, EC 4.2.1.12). Catalysed by phosphogluconate dehydratase: edd (AVXHC19_25870).
4. 2-Dehydro-3-deoxy-6-phospho-D-gluconate <=> D-Glyceraldehyde 3-phosphate + Pyruvate. Reaction R05605.

## Assimilatory nitrate reduction, nitrate => ammonia (module M00531, complete in this genome)
1. Nitrate <=> Nitrite. Nitrite + Acceptor + H2O <=> Nitrate + Reduced acceptor (R00798, EC 1.7.99.-). Catalysed by nitrate reductase / nitrite oxidoreductase, beta subunit: narH (AVXHC19_06580); assimilatory nitrate reductase catalytic subunit: AVXHC19_31890; nitrate reductase gamma subunit: narI (AVXHC19_06600).
2. Nitrite <=> Ammonia. Ammonia + 3 NAD+ + 2 H2O <=> Nitrite + 3 NADH + 3 H+ (R00787, EC 1.7.1.4). Catalysed by nitrite reductase [NAD(P)H] small subunit: AVXHC19_31870; nitrite reductase [NAD(P)H] large subunit: nirB (AVXHC19_31860). Alternatively: Ammonia + 3 NADP+ + 2 H2O <=> Nitrite + 3 NADPH + 3 H+ (R00789, EC 1.7.1.4). Catalysed by nitrite reductase [NAD(P)H] small subunit: AVXHC19_31870; nitrite reductase [NAD(P)H] large subunit: nirB.

## CMP-KDO biosynthesis, ribulose-5P => CMP-KDO (module M00063, complete in this genome)
1. D-Ribulose 5-phosphate <=> D-Arabinose 5-phosphate. Reaction R01530.
2. D-Arabinose 5-phosphate <=> 3-Deoxy-D-manno-octulosonate 8-phosphate. 3-Deoxy-D-manno-octulosonate 8-phosphate + Orthophosphate <=> Phosphoenolpyruvate + D-Arabinose 5-phosphate + H2O (R03254, EC 2.5.1.55). Catalysed by 2-dehydro-3-deoxyphosphooctonate aldolase (KDO 8-P synthase): kdsA (AVXHC19_13700).
3. 3-Deoxy-D-manno-octulosonate 8-phosphate <=> 3-Deoxy-D-manno-octulosonate. Reaction R03350.
4. 3-Deoxy-D-manno-octulosonate <=> CMP-3-deoxy-D-manno-octulosonate. CTP + 3-Deoxy-D-manno-octulosonate <=> Diphosphate + CMP-3-deoxy-D-manno-octulosonate (R03351, EC 2.7.7.38). Catalysed by 3-deoxy-manno-octulosonate cytidylyltransferase (CMP-KDO synthetase): kdsB (AVXHC19_27630).

## Glutathione biosynthesis, glutamate => glutathione (module M00118, complete in this genome)
1. L-Glutamate <=> gamma-L-Glutamyl-L-cysteine. ATP + L-Glutamate + L-Cysteine <=> ADP + Orthophosphate + gamma-L-Glutamyl-L-cysteine (R00894, EC 6.3.2.2). Catalysed by glutamate---cysteine ligase: gshA_1 (AVXHC19_30380), gshA_2 (AVXHC19_46230).
2. gamma-L-Glutamyl-L-cysteine <=> Glutathione. ATP + gamma-L-Glutamyl-L-cysteine + Glycine <=> ADP + Orthophosphate + Glutathione (R00497, EC 6.3.2.3). Catalysed by glutathione synthase: gshB (AVXHC19_46200).

## Proline biosynthesis, glutamate => proline (module M00015, complete in this genome)
1. L-Glutamate <=> L-Glutamyl 5-phosphate. ATP + L-Glutamate <=> ADP + L-Glutamyl 5-phosphate (R00239, EC 2.7.2.11). Catalysed by glutamate 5-kinase: proB (AVXHC19_37510).
2. L-Glutamyl 5-phosphate <=> L-Glutamate 5-semialdehyde. Reaction R03313.
3. L-Glutamate 5-semialdehyde <=> (S)-1-Pyrroline-5-carboxylate. L-Glutamate 5-semialdehyde <=> (S)-1-Pyrroline-5-carboxylate + H2O (R03314). Non-enzymatic.
4. (S)-1-Pyrroline-5-carboxylate <=> L-Proline. L-Proline + NADP+ <=> (S)-1-Pyrroline-5-carboxylate + NADPH + H+ (R01251, EC 1.5.1.2). Catalysed by pyrroline-5-carboxylate reductase: proC (AVXHC19_05990).

## Assimilatory sulfate reduction, sulfate => H2S (module M00176, complete in this genome)
1. Sulfate <=> Adenylyl sulfate. ATP + Sulfate <=> Diphosphate + Adenylyl sulfate (R00529, EC 2.7.7.4). Catalysed by sulfate adenylyltransferase subunit 2: cysD (AVXHC19_23540).
2. Adenylyl sulfate <=> 3'-Phosphoadenylyl sulfate. Reaction R00509.
3. 3'-Phosphoadenylyl sulfate <=> Sulfite. Thioredoxin + 3'-Phosphoadenylyl sulfate <=> Thioredoxin disulfide + Sulfite + Adenosine 3',5'-bisphosphate (R02021, EC 1.8.4.8). Catalysed by phosphoadenosine phosphosulfate reductase: AVXHC19_04030.
4. Sulfite <=> Hydrogen sulfide. Reaction R00858 or R00859.

## Phosphatidylethanolamine (PE) biosynthesis, PA => PS => PE (module M00093, complete in this genome)
1. Phosphatidate <=> CDP-diacylglycerol. CTP + Phosphatidate <=> Diphosphate + CDP-diacylglycerol (R01799, EC 2.7.7.41). Catalysed by phosphatidate cytidylyltransferase: AVXHC19_18660.
2. CDP-diacylglycerol <=> Phosphatidylserine. Reaction R01800.
3. Phosphatidylserine <=> Phosphatidylethanolamine. Phosphatidylserine <=> Phosphatidylethanolamine + CO2 (R02055, EC 4.1.1.65). Catalysed by phosphatidylserine decarboxylase: asd_2 (AVXHC19_24700).

## Salicylate degradation, salicylate => gentisate (module M00638, complete in this genome)
1. Salicylate <=> 2,5-Dihydroxybenzoate. Salicylate + NADH + Oxygen + H+ <=> 2,5-Dihydroxybenzoate + NAD+ + H2O (R07709, EC 1.14.13.172). Catalysed by naphthalene 1,2-dioxygenase ferredoxin reductase component: AVXHC19_02190. Alternatively: Salicylate + NADPH + Oxygen + H+ <=> 2,5-Dihydroxybenzoate + NADP+ + H2O (R07710, EC 1.14.13.172). Catalysed by naphthalene 1,2-dioxygenase ferredoxin reductase component: AVXHC19_02190.

## Proline degradation, proline => glutamate (module M00970, complete in this genome)
1. L-Proline <=> (S)-1-Pyrroline-5-carboxylate. L-Proline + Quinone <=> (S)-1-Pyrroline-5-carboxylate + Hydroquinone (R01253, EC 1.5.5.2). Catalysed by RHH-type transcriptional regulator, proline utilization regulon repressor / proline dehydrogenase / delta 1-pyrroline-5-carboxylate dehydrogenase: putA (AVXHC19_20550).
2. (S)-1-Pyrroline-5-carboxylate <=> L-Glutamate 5-semialdehyde. L-Glutamate 5-semialdehyde <=> (S)-1-Pyrroline-5-carboxylate + H2O (R03314). Non-enzymatic.
3. L-Glutamate 5-semialdehyde <=> L-Glutamate. L-Glutamate 5-semialdehyde + NADP+ + H2O <=> L-Glutamate + NADPH + H+ (R13148, EC 1.2.1.88). Catalysed by RHH-type transcriptional regulator, proline utilization regulon repressor / proline dehydrogenase / delta 1-pyrroline-5-carboxylate dehydrogenase: putA.

## GDP-L-Col biosynthesis, GDP-Man => GDP-L-Col (module M01017, complete in this genome)
1. GDP-mannose <=> GDP-4-dehydro-6-deoxy-D-mannose. GDP-mannose <=> GDP-4-dehydro-6-deoxy-D-mannose + H2O (R00888, EC 4.2.1.47). Catalysed by GDPmannose 4,6-dehydratase: gmd (AVXHC19_09720).
2. GDP-4-dehydro-6-deoxy-D-mannose <=> GDP-4-dehydro-3,6-dideoxy-alpha-D-mannose. GDP-4-dehydro-6-deoxy-D-mannose + L-Glutamate <=> GDP-4-dehydro-3,6-dideoxy-alpha-D-mannose + 2-Oxoglutarate + Ammonia (R11409, EC 4.2.1.168). Catalysed by GDP-4-dehydro-6-deoxy-alpha-D-mannose 3-dehydratase: AVXHC19_09740.
3. GDP-4-dehydro-3,6-dideoxy-alpha-D-mannose <=> GDP-beta-L-colitose. Reaction R10420 or R10421.

## Pentose phosphate pathway (Pentose phosphate cycle) (module M00004, partly present)
1. beta-D-Glucose 6-phosphate <=> D-Glucono-1,5-lactone 6-phosphate. Reaction R02736 (zwf), as in step 1 of module M00008. Alternatively: beta-D-Glucose 6-phosphate + NAD+ <=> D-Glucono-1,5-lactone 6-phosphate + NADH + H+ (R10907, EC 1.1.1.363). Catalysed by glucose-6-phosphate 1-dehydrogenase: zwf.
2. D-Glucono-1,5-lactone 6-phosphate <=> 6-Phospho-D-gluconate. Reaction R02035 (AVXHC19_22770), as in step 2 of module M00008.
3. 6-Phospho-D-gluconate <=> D-Ribulose 5-phosphate. Reaction R01528 or R10221.
4. D-Ribulose 5-phosphate <=> D-Xylulose 5-phosphate. Reaction R01529 (rpe), as in step 4 of module M00007.
5. From the product of step 3: D-Ribulose 5-phosphate <=> D-Ribose 5-phosphate. Reaction R01056 (rpiA), as in step 5 of module M00007.
6. D-Ribose 5-phosphate + D-Xylulose 5-phosphate <=> Sedoheptulose 7-phosphate + D-Glyceraldehyde 3-phosphate. Reaction R01641 (tkt), as in step 3 of module M00007.
7. Sedoheptulose 7-phosphate + D-Glyceraldehyde 3-phosphate <=> D-Erythrose 4-phosphate + D-Fructose 6-phosphate. Reaction R08575.
8. D-Erythrose 4-phosphate + D-Xylulose 5-phosphate <=> D-Fructose 6-phosphate + D-Glyceraldehyde 3-phosphate. Reaction R01067 (tkt), as in step 1 of module M00007.
9. D-Fructose 6-phosphate <=> alpha-D-Glucose 6-phosphate. alpha-D-Glucose 6-phosphate <=> D-Fructose 6-phosphate (R13199, EC 5.3.1.9). Catalysed by glucose-6-phosphate isomerase: pgi (AVXHC19_09450).
10. alpha-D-Glucose 6-phosphate <=> beta-D-Glucose 6-phosphate (R02739, EC 5.3.1.9). Catalysed by glucose-6-phosphate isomerase: pgi.

## KDO2-lipid A biosynthesis, Raetz pathway, LpxL-LpxM type (module M00060, partly present)
1. UDP-N-acetyl-alpha-D-glucosamine <=> UDP-3-O-(3-hydroxytetradecanoyl)-N-acetylglucosamine. (3R)-3-Hydroxytetradecanoyl-[acyl-carrier protein] + UDP-N-acetyl-alpha-D-glucosamine <=> Acyl-carrier protein + UDP-3-O-(3-hydroxytetradecanoyl)-N-acetylglucosamine (R04567, EC 2.3.1.129). Catalysed by UDP-N-acetylglucosamine acyltransferase: lpxA (AVXHC19_18730).
2. UDP-3-O-(3-hydroxytetradecanoyl)-N-acetylglucosamine <=> UDP-3-O-(3-hydroxytetradecanoyl)-D-glucosamine. UDP-3-O-(3-hydroxytetradecanoyl)-N-acetylglucosamine + H2O <=> UDP-3-O-(3-hydroxytetradecanoyl)-D-glucosamine + Acetate (R04587, EC 3.5.1.108). Catalysed by UDP-3-O-[3-hydroxymyristoyl] N-acetylglucosamine deacetylase: lpxC (AVXHC19_07990).
3. UDP-3-O-(3-hydroxytetradecanoyl)-D-glucosamine <=> UDP-2,3-bis(3-hydroxytetradecanoyl)glucosamine. UDP-3-O-(3-hydroxytetradecanoyl)-D-glucosamine + (3R)-3-Hydroxytetradecanoyl-[acyl-carrier protein] <=> UDP-2,3-bis(3-hydroxytetradecanoyl)glucosamine + Acyl-carrier protein (R04550, EC 2.3.1.191). Catalysed by UDP-3-O-[3-hydroxymyristoyl] glucosamine N-acyltransferase: lpxD (AVXHC19_18710).
4. UDP-2,3-bis(3-hydroxytetradecanoyl)glucosamine <=> Lipid X. UDP-2,3-bis(3-hydroxytetradecanoyl)glucosamine + H2O <=> UMP + Lipid X (R04549, EC 3.6.1.54). Catalysed by UDP-2,3-diacylglucosamine hydrolase: AVXHC19_29680.
5. UDP-2,3-bis(3-hydroxytetradecanoyl)glucosamine + Lipid X <=> Lipid A disaccharide. UDP-2,3-bis(3-hydroxytetradecanoyl)glucosamine + Lipid X <=> UDP + Lipid A disaccharide (R04606, EC 2.4.1.182). Catalysed by lipid-A-disaccharide synthase: lpxB (AVXHC19_18740).
6. Lipid A disaccharide <=> 2,3,2'3'-Tetrakis(3-hydroxytetradecanoyl)-D-glucosaminyl-1,6-beta-D-glucosamine 1,4'-bisphosphate. ATP + Lipid A disaccharide <=> ADP + 2,3,2'3'-Tetrakis(3-hydroxytetradecanoyl)-D-glucosaminyl-1,6-beta-D-glucosamine 1,4'-bisphosphate (R04657, EC 2.7.1.130). Catalysed by tetraacyldisaccharide 4'-kinase: lpxK (AVXHC19_27610).
7. 2,3,2'3'-Tetrakis(3-hydroxytetradecanoyl)-D-glucosaminyl-1,6-beta-D-glucosamine 1,4'-bisphosphate <=> 3-Deoxy-D-manno-octulosonyl-lipid IV(A). 2,3,2'3'-Tetrakis(3-hydroxytetradecanoyl)-D-glucosaminyl-1,6-beta-D-glucosamine 1,4'-bisphosphate + CMP-3-deoxy-D-manno-octulosonate <=> 3-Deoxy-D-manno-octulosonyl-lipid IV(A) + CMP (R04658, EC 2.4.99.12). Catalysed by 3-deoxy-D-manno-octulosonic-acid transferase: waaA (AVXHC19_25530).
8. 3-Deoxy-D-manno-octulosonyl-lipid IV(A) <=> KDO2-lipid IVA. 3-Deoxy-D-manno-octulosonyl-lipid IV(A) + CMP-3-deoxy-D-manno-octulosonate <=> KDO2-lipid IVA + CMP (R05074, EC 2.4.99.13). Catalysed by 3-deoxy-D-manno-octulosonic-acid transferase: waaA.
9. KDO2-lipid IVA <=> Lauroyl-KDO2-lipid IV(A). Reaction R05146.
10. Lauroyl-KDO2-lipid IV(A) <=> KDO2-lipid A. Reaction R05075.

## Pimeloyl-ACP biosynthesis, BioC-BioH pathway, malonyl-ACP => pimeloyl-ACP (module M00572, partly present)
1. Malonyl-[acyl-carrier protein] <=> Malonyl-[acp] methyl ester. Reaction R09543.
2. Malonyl-[acp] methyl ester <=> 3-Ketoglutaryl-[acp] methyl ester. Malonyl-[acp] methyl ester + Malonyl-[acyl-carrier protein] <=> 3-Ketoglutaryl-[acp] methyl ester + CO2 + Acyl-carrier protein (R10115, EC 2.3.1.41). Catalysed by 3-oxoacyl-[acyl-carrier-protein] synthase I: AVXHC19_14420.
3. 3-Ketoglutaryl-[acp] methyl ester <=> 3-Hydroxyglutaryl-[acp] methyl ester. 3-Ketoglutaryl-[acp] methyl ester + NADPH + H+ <=> 3-Hydroxyglutaryl-[acp] methyl ester + NADP+ (R10116, EC 1.1.1.100). Catalysed by 3-oxoacyl-[acyl-carrier protein] reductase: AVXHC19_10930, AVXHC19_39880.
4. 3-Hydroxyglutaryl-[acp] methyl ester <=> Enoylglutaryl-[acp] methyl ester. 3-Hydroxyglutaryl-[acp] methyl ester <=> Enoylglutaryl-[acp] methyl ester + H2O (R10117, EC 4.2.1.59). Catalysed by 3-hydroxyacyl-[acyl-carrier-protein] dehydratase: fabZ.
5. Enoylglutaryl-[acp] methyl ester <=> Glutaryl-[acp] methyl ester. Enoylglutaryl-[acp] methyl ester + NADPH + H+ <=> Glutaryl-[acp] methyl ester + NADP+ (R10118, EC 1.3.1.10). Catalysed by enoyl-[acyl-carrier protein] reductase I: fabI_1, fabI_2.
6. Glutaryl-[acp] methyl ester <=> 3-Ketopimeloyl-[acp] methyl ester. Glutaryl-[acp] methyl ester + Malonyl-[acyl-carrier protein] <=> 3-Ketopimeloyl-[acp] methyl ester + CO2 + Acyl-carrier protein (R10119, EC 2.3.1.41). Catalysed by 3-oxoacyl-[acyl-carrier-protein] synthase I: AVXHC19_14420.
7. 3-Ketopimeloyl-[acp] methyl ester <=> 3-Hydroxypimeloyl-[acp] methyl ester. 3-Ketopimeloyl-[acp] methyl ester + NADPH + H+ <=> 3-Hydroxypimeloyl-[acp] methyl ester + NADP+ (R10120, EC 1.1.1.100). Catalysed by 3-oxoacyl-[acyl-carrier protein] reductase: AVXHC19_10930, AVXHC19_39880.
8. 3-Hydroxypimeloyl-[acp] methyl ester <=> Enoylpimeloyl-[acp] methyl ester. 3-Hydroxypimeloyl-[acp] methyl ester <=> Enoylpimeloyl-[acp] methyl ester + H2O (R10121, EC 4.2.1.59). Catalysed by 3-hydroxyacyl-[acyl-carrier-protein] dehydratase: fabZ.
9. Enoylpimeloyl-[acp] methyl ester <=> Pimeloyl-[acyl-carrier protein] methyl ester. Enoylpimeloyl-[acp] methyl ester + NADPH + H+ <=> Pimeloyl-[acyl-carrier protein] methyl ester + NADP+ (R10122, EC 1.3.1.10). Catalysed by enoyl-[acyl-carrier protein] reductase I: fabI_1, fabI_2.
10. Pimeloyl-[acyl-carrier protein] methyl ester <=> Pimeloyl-[acyl-carrier protein]. Reaction R09725.

## Reductive pentose phosphate cycle (Calvin cycle) (module M00165, partly present)
1. CO2 + D-Ribulose 1,5-bisphosphate <=> 3-Phospho-D-glycerate. Reaction R00024.
2. 3-Phospho-D-glycerate <=> 3-Phospho-D-glyceroyl phosphate. Reaction R01512.
3. 3-Phospho-D-glyceroyl phosphate <=> D-Glyceraldehyde 3-phosphate. Reaction R01061 (gap), as in step 2 of module M00002.
4. D-Glyceraldehyde 3-phosphate <=> Glycerone phosphate. Reaction R01015 (tpiA), as in step 1 of module M00002.
5. D-Glyceraldehyde 3-phosphate + Glycerone phosphate <=> D-Fructose 1,6-bisphosphate. D-Fructose 1,6-bisphosphate <=> Glycerone phosphate + D-Glyceraldehyde 3-phosphate (R01068, EC 4.1.2.13). Catalysed by fructose-bisphosphate aldolase, class II: fba (AVXHC19_46580).
6. D-Fructose 1,6-bisphosphate <=> D-Fructose 6-phosphate. Reaction R00762.
